Model Exported from COBRA Toolbox (emilpaulitz/PCM): Glyoxylate and dicarboxylate metabolism
Organism: an organism or community that the file does not name
11 reactions and 4 genes.

1. oxalyl-CoA carboxy-lyase (formyl-CoA-forming)
   Oxalyl-CoA => Formyl-CoA + CO2, carbon dioxide  (chloroplast)
   Note: Evidence and GPR from Uniprot or BRENDA

2. methylmalonyl-CoA epimerase
   (R)-Methylmalonyl-CoA => (S)-Methylmalonyl-CoA  (chloroplast)
   Note: Evidence and GPR from Uniprot or BRENDA

3. L-glutamate:ferredoxin oxidoreductase (transaminating), EC 1.4.7.1
   alpha-Ketoglutarate, 2-Oxoglutarate + Glutamine + 2 H+, proton + 2 Reduced ferredoxin => 2 Glutamate + 2 Oxidized ferredoxin  (chloroplast)
   Genes: ATAre_2_2G40050

4. L-glutamate:ferredoxin oxidoreductase (transaminating), EC 1.4.7.1
   alpha-Ketoglutarate, 2-Oxoglutarate + Glutamine + 2 H+, proton + 2 Reduced ferredoxin => 2 Glutamate + 2 Oxidized ferredoxin  (chloroplast)
   Genes: ATAre_2_5G13040

5. L-glutamate:ferredoxin oxidoreductase (transaminating), EC 1.4.7.1
   alpha-Ketoglutarate, 2-Oxoglutarate + Glutamine + 2 H+, proton + 2 Reduced ferredoxin => 2 Glutamate + 2 Oxidized ferredoxin  (chloroplast)
   Genes: ATAre_2_5G51770

6. acetyl-CoA:oxaloacetate C-acetyltransferase (thioester-hydrolysing), EC 2.3.3.1, 2.3.3.3, 2.3.3.5, 2.3.3.16
   H2O, water + [FA0705] CoA 2:0 [Acetyl coenzyme A] + Oxaloacetate => H+, proton + Citrate + CoA  (chloroplast)

7. citrate hydro-lyase (cis-aconitate-forming), EC 4.2.1.3
   Citrate => H2O, water + cis-Aconitate  (chloroplast)
   Genes: ATAre_2_2G13680

8. 10-formyltetrahydrofolate amidohydrolase
   H2O, water + 10-Formyltetrahydrofolate => Formate + H+, proton + 5,6,7,8-Tetrahydrofolate  (chloroplast)
   Note: Evidence and GPR from Uniprot or BRENDA

9. citrate hydro-lyase (cis-aconitate-forming) (reversible), EC 4.2.1.3
   H2O, water + cis-Aconitate => Citrate  (chloroplast)
   Genes: ATAre_2_2G13680

10. isocitrate hydro-lyase (cis-aconitate-forming) (reversible), EC 4.2.1.3
   H2O, water + cis-Aconitate => Isocitrate  (chloroplast)
   Genes: ATAre_2_2G13680

11. isocitrate hydro-lyase (cis-aconitate-forming), EC 4.2.1.3
   Isocitrate => H2O, water + cis-Aconitate  (chloroplast)
   Genes: ATAre_2_2G13680

Genes: ATAre_2_2G40050, ATAre_2_5G13040, ATAre_2_5G51770, ATAre_2_2G13680